One subsystem of AGORA2 Staphylococcus aureus subsp aureus HO 5096 0412, a genome-scale metabolic model of Staphylococcus aureus subsp aureus HO 5096 0412, version 2.01: 34 reactions and 25 genes.

1. (S)-2-methylbutanoyl-CoA:enzyme N6-(dihydrolipoyl)lysine S-(2-methylbutanoyl)transferase, EC 2.3.1.168
   2-methylbutanoyl-CoA(4-) + dihydrolipoamide <=> S-(2-Methylbutanoyl)-dihydrolipoamide + Coenzyme A  (cytosol)
   Genes: SAEMRSA15_RS07790

2. 3-methylbutanoyl-CoA:enzyme N6-(dihydrolipoyl)lysine, EC 2.3.1.168
   dihydrolipoamide + Isovaleryl-CoA <=> S-(2-Methylbutanoyl)-dihydrolipoamide + Coenzyme A  (cytosol)
   Genes: SAEMRSA15_RS07790

3. LPAMMBT2, EC 1.2.4.4
   2-Methyl-1-hydroxybutyl-TPP + lipoamide <=> S-(2-Methylbutanoyl)-dihydrolipoamide + Thiamine diphosphate  (cytosol)
   Genes: SAEMRSA15_RS07795 and SAEMRSA15_RS07800

4. Branched-chain alpha-keto acid dehydrogenase, E1 component, beta subunit (EC 1.2.4.4)
   3-methyl-2-oxobutanoate + proton + Thiamine diphosphate => 2-Methyl-1-hydroxypropyl-TPP + Carbon dioxide  (cytosol)
   Genes: SAEMRSA15_RS07800 and SAEMRSA15_RS07795

5. LPAMMPT, EC 1.2.4.4
   2-Methyl-1-hydroxypropyl-TPP + lipoamide <=> S-(2-Methylpropanoyl)-dihydrolipoamide + Thiamine diphosphate  (cytosol)
   Genes: SAEMRSA15_RS07795 and SAEMRSA15_RS07800

6. 2-methylpropanoyl-coa[c]:enzyme N6-(dihydrolipoyl)lysine, EC 2.3.1.168
   dihydrolipoamide + isobutyryl-CoA(4-) <=> S-(2-Methylpropanoyl)-dihydrolipoamide + Coenzyme A  (cytosol)
   Genes: SAEMRSA15_RS07790

7. 3 methyl 2 oxopentanoate decarboxylase, EC 1.2.4.4
   3-methyl-2-oxopentanoate + proton + Thiamine diphosphate => 2-Methyl-1-hydroxybutyl-TPP + Carbon dioxide  (cytosol)
   Genes: SAEMRSA15_RS07795 and SAEMRSA15_RS07800

8. 4-methyl-2-oxopentanoate decarboxylase, EC 1.2.4.4
   4-methyl-2-oxopentanoate + proton + Thiamine diphosphate => 3-Methyl-1-hydroxybutyl-TPP + Carbon dioxide  (cytosol)
   Genes: SAEMRSA15_RS07795 and SAEMRSA15_RS07800

9. LPAMMBT, EC 1.2.4.4
   3-Methyl-1-hydroxybutyl-TPP + lipoamide <=> S-(3-Methylbutanoyl)-dihydrolipoamide + Thiamine diphosphate  (cytosol)
   Genes: SAEMRSA15_RS07800 and SAEMRSA15_RS07795

10. (S)-2-Aceto-2-hydroxybutanoate pyruvate-lyase (carboxylating), EC 2.2.1.6
   2-Oxobutanoate + Hydroxy ethyl Thiamin diphosphate <=> (S)-2-Aceto-2-hydroxybutanoate + Thiamine diphosphate  (cytosol)
   Genes: 1074252.3.1989_6.peg or 1074252.3.1990_7.peg

11. (S)-2-Aceto-2-hydroxybutanoate isomerase, EC 1.1.1.86, 5.4.99.3
   (S)-2-Aceto-2-hydroxybutanoate <=> (R)-3-Hydroxy-3-methyl-2-oxopentanoate  (cytosol)
   Genes: SAEMRSA15_RS10800

12. (R)-2,3-Dihydroxy-3-methylpentanoate:NADP+ oxidoreductase, EC 1.1.1.86
   (R)-2,3-Dihydroxy-3-methylpentanoate + Nicotinamide adenine dinucleotide phosphate <=> (R)-3-Hydroxy-3-methyl-2-oxopentanoate + proton + Nicotinamide adenine dinucleotide phosphate - reduced  (cytosol)
   Genes: SAEMRSA15_RS10800

13. ketol-acid reductoisomerase (2-Acetolactate), EC 1.1.1.86
   (S)-2-Aceto-2-hydroxybutanoate + proton + Nicotinamide adenine dinucleotide phosphate - reduced <=> (R)-2,3-Dihydroxy-3-methylpentanoate + Nicotinamide adenine dinucleotide phosphate  (cytosol)
   Genes: 1074252.3.1991.peg

14. Dihydroxy-acid dehydratase (2,3-dihydroxy-3-methylpentanoate), EC 4.2.1.9
   (R)-2,3-Dihydroxy-3-methylpentanoate => 3-methyl-2-oxopentanoate + Water  (cytosol)
   Genes: 1074252.3.1988.peg

15. Isoleucine Transaminase, EC 2.6.1.42
   2-Oxoglutarate + L-isoleucine <=> 3-methyl-2-oxopentanoate + L-glutamate  (cytosol)
   Genes: 1074252.3.490_18.peg

16. Leucine Transaminase, EC 2.6.1.42, 2.6.1.6, 2.6.1.67
   2-Oxoglutarate + L-leucine <=> 4-methyl-2-oxopentanoate + L-glutamate  (cytosol)
   Genes: 1074252.3.490_18.peg

17. Valine Transaminase, EC 2.6.1.42, 2.6.1.6
   2-Oxoglutarate + L-valine <=> 3-methyl-2-oxobutanoate + L-glutamate  (cytosol)
   Genes: 1074252.3.490_18.peg

18. 3-methyl-2-oxobutanoate synthase, EC 2.3.3.13, 4.1.3.12
   3-Carboxy-3-hydroxy-4-methylpentanoate + Coenzyme A + proton <=> 3-methyl-2-oxobutanoate + Acetyl-CoA + Water  (cytosol)
   Genes: 1074252.3.1992.peg

19. pyruvatethiamin diphosphate acetaldehydetransferase, EC 2.2.1.6
   proton + Pyruvate + Thiamine diphosphate => Carbon dioxide + Hydroxy ethyl Thiamin diphosphate  (cytosol)
   Genes: SAEMRSA15_RS00805 or (SAEMRSA15_RS10790 and SAEMRSA15_RS10795) or SAEMRSA15_RS11665 or (SAEMRSA15_RS04990 and SAEMRSA15_RS04995)

20. 2-Acetolactate pyruvate-lyase (carboxylating), EC 2.2.1.6
   (S)-2-Acetolactate + Thiamine diphosphate <=> Hydroxy ethyl Thiamin diphosphate + Pyruvate  (cytosol)
   Genes: 1074252.3.1989_6.peg or 1074252.3.1990_7.peg

21. Lipoamide synthase, EC 1.2.4.1
   S-Acetyldihydrolipoamide + Thiamine diphosphate => Hydroxy ethyl Thiamin diphosphate + lipoamide  (cytosol)
   Genes: SAEMRSA15_RS04995 and SAEMRSA15_RS04990

22. (S)-2-methylbutanoyl-CoA:oxygen 2,3-oxidoreductase, EC 1.3.8.1
   2 2-methylbutanoyl-CoA(4-) + O2 => 2 2-methylcrotonoyl-CoA(4-) + 2 Water  (cytosol)
   Genes: SAEMRSA15_RS12035

23. acyl-CoA dehydrogenase (Isobutiryl-CoA), EC 1.3.8.1
   2 isobutyryl-CoA(4-) + O2 => 2 2-Methylprop-2-enoyl-CoA + 2 Water  (cytosol)
   Genes: SAEMRSA15_RS12035

24. dihydroxy-acid dehydratase (2,3-dihydroxy-3-methylbutanoate), EC 4.2.1.9
   (R)-2,3-Dihydroxy-3-methylbutanoate => 3-methyl-2-oxobutanoate + Water  (cytosol)
   Genes: 1074252.3.1988.peg

25. 3 hydroxyisobutyrate dehydrogenase, EC 1.1.1.31
   3-hydroxy-2-methylpropanoate + Nicotinamide adenine dinucleotide => 2-methyl-3-oxopropanoate + proton + Nicotinamide adenine dinucleotide - reduced  (cytosol)
   Genes: SAEMRSA15_RS12355 or SAEMRSA15_RS01010

26. (2R,3S)-3-methylmalate:NAD+ oxidoreductase
   D-erythro-3-Methylmalate + Nicotinamide adenine dinucleotide => 2-Oxobutanoate + Carbon dioxide + Nicotinamide adenine dinucleotide - reduced  (cytosol)
   Genes: 1074252.3.1993.peg

27. 3-isopropylmalate dehydrogenase (EC 1.1.1.85)
   3-Carboxy-2-hydroxy-4-methylpentanoate + Nicotinamide adenine dinucleotide <=> 3-Carboxy-4-methyl-2-oxopentanoate + proton + Nicotinamide adenine dinucleotide - reduced  (cytosol)
   Genes: 1074252.3.1993.peg

28. 2-Oxo-4-methyl-3-carboxypentanoate decarboxylation, EC 1.1.1.85
   3-Carboxy-4-methyl-2-oxopentanoate + proton => 4-methyl-2-oxopentanoate + Carbon dioxide  (cytosol)

29. 3-isopropylmalate dehydratase, EC 4.2.1.33
   3-Carboxy-2-hydroxy-4-methylpentanoate <=> 2-Isopropylmaleate + Water  (cytosol)
   Genes: 1074252.3.1994_15.peg or 1074252.3.1995_16.peg

30. 2-isopropylmalate hydratase, EC 4.2.1.33
   2-Isopropylmaleate + Water <=> 3-Carboxy-3-hydroxy-4-methylpentanoate  (cytosol)
   Genes: 1074252.3.1994_15.peg or 1074252.3.1995_16.peg

31. ketol-acid reductoisomerase (2,3-dihydroxy-3-methylbutanoate), EC 1.1.1.86
   (R)-2,3-Dihydroxy-3-methylbutanoate + Nicotinamide adenine dinucleotide phosphate <=> (S)-2-Acetolactate + proton + Nicotinamide adenine dinucleotide phosphate - reduced  (cytosol)
   Genes: 1074252.3.1991.peg

32. (S)-2-Acetolactate isomerase, EC 5.4.99.3, 1.1.1.86
   (S)-2-Acetolactate <=> 2-Oxo-3-hydroxyisovalerate  (cytosol)
   Genes: 1074252.3.1991.peg

33. ketol-acid reductoisomerase (2,3-dihydroxy-3-methylbutanoate), EC 1.1.1.86
   (R)-2,3-Dihydroxy-3-methylbutanoate + Nicotinamide adenine dinucleotide phosphate <=> 2-Oxo-3-hydroxyisovalerate + proton + Nicotinamide adenine dinucleotide phosphate - reduced  (cytosol)
   Genes: 1074252.3.1991.peg

34. 2-Methylacetyl-CoA thiolase, EC 2.3.1.16
   2-methylacetoacetyl-CoA(4-) + Coenzyme A => Acetyl-CoA + Propanoyl-CoA  (cytosol)
   Genes: SAEMRSA15_RS01655 or SAEMRSA15_RS02760 or SAEMRSA15_RS01005

Genes: SAEMRSA15_RS10800, SAEMRSA15_RS07790, SAEMRSA15_RS07800, SAEMRSA15_RS07795, 1074252.3.1992.peg, 1074252.3.1989_6.peg, 1074252.3.1990_7.peg, SAEMRSA15_RS00805, SAEMRSA15_RS10790, SAEMRSA15_RS10795, SAEMRSA15_RS11665, SAEMRSA15_RS04990, SAEMRSA15_RS04995, SAEMRSA15_RS12035, 1074252.3.1991.peg, 1074252.3.1988.peg, SAEMRSA15_RS12355, SAEMRSA15_RS01010, 1074252.3.490_18.peg, 1074252.3.1993.peg, 1074252.3.1994_15.peg, 1074252.3.1995_16.peg, SAEMRSA15_RS01655, SAEMRSA15_RS02760, SAEMRSA15_RS01005

Subsystem: Valine, leucine, and isoleucine metabolism